Biotin metabolism in Staphylococcus aureus Bmb9393
Subsystem of 1321369.3 (emmamglass/PATHGENN), a genome-scale metabolic model of Staphylococcus aureus Bmb9393. It holds 7 reactions and 7 genes.
The model file names no subsystems; reactions are grouped by the subsystem or pathway that their identifiers have in BiGG, VMH, KEGG or MetaCyc, so a group may be only a fragment of its pathway.
The model names genes by KEGG entries, such as sau:SA2211. These are probably homologs, not this organism's own genes.

- Pimelate + ATP + CoA => Pimeloyl-CoA + PPi + AMP + H+ in the cytosol. 6-Carboxyhyxanoate:CoA ligase (AMP-forming) (EC 6.2.1.14), encoded by sau:SA2211.
- L-Alanine + H+ + Pimeloyl-CoA <=> 8-Amino-7-oxononanoate + CoA + CO2 in the cytosol. 6-Carboxyhexanoyl-Coa:L-Alanine C-Carboxyhexanoyltransferase (Decarboxylating) (EC 2.3.1.47), encoded by sac:SACOL2425.
- 8-Amino-7-oxononanoate + S-Adenosyl-L-methionine <=> S-Adenosyl-4-methylthio-2-oxobutanoate + 7-8-Diaminononanoate in the cytosol. 7,8-diaminonanoate transaminase (EC 2.6.1.62), encoded by sac:SACOL2427.
- 7-8-Diaminononanoate + ATP + CO2 => Dethiobiotin + ADP + Phosphate + 3 H+ in the cytosol. 7,8-Diaminononanoate:carbon-dioxide cyclo-ligase (EC 6.3.3.3), encoded by saur:SABB_02992 or sgl:SG1466.
- S-Adenosyl-L-methionine + Malonyl-CoA <=> Malonyl-CoA methyl ester + S-Adenosyl-homocysteine in the cytosol. S-Adenosyl-L-Methionine:Malonyl-Coa O-Methyltransferase (EC 2.1.1.197), encoded by vha:VIBHAR_01809.
- BIOT + ATP => Biotinyl-5-AMP + PPi in the cytosol. Biotin:CoA ligase (AMP-forming) (EC 6.2.1.11, 6.3.4.10, 6.3.4.11), encoded by sac:SACOL1496.
- Apo-[carboxylase] + Biotinyl-5-AMP <=> AMP + 2 H+ + Holo-[carboxylase] in the cytosol. Biotinyl-5'-AMP:apo-[carboxylase] ligase (AMP-forming) (EC 6.3.4.10, 6.3.4.11, 6.3.4.15), encoded by sac:SACOL1496.